Pantothenate and CoA biosynthesis in an organism or community that the file does not name
Subsystem of 12918_2017_441_MOESM3_ESM (jcapels/boimmg), a genome-scale metabolic model of an organism or community that the file does not name. It holds 18 reactions and 13 genes.

- N-((R)-pantothenoyl)-L-cysteine + ATP → N-((R)-4-Phosphopantothenoyl)-L-cysteine + ADP + H+ in the cytoplasm. ATP:pantothenoyl-L-cysteine 4'-phosphotransferase (EC 2.7.1.33), encoded by NSV4U002975.m.19253.
- N-((R)-4-Phosphopantothenoyl)-L-cysteine + H+ → CO2 + Pantetheine 4'-phosphate in the cytoplasm. L-cysteine carboxy-lyase, encoded by evm.model.NODE_2646_length_15782_cov_30.494551.4.
- ATP + 2 H+ + Pantetheine 4'-phosphate ⇌ Dephospho-CoA + Diphosphate in the cytoplasm. ATP:pantetheine-4'-phosphate adenylyltransferase (EC 2.7.7.3), encoded by NSV4U003698.m.20346 or NSV4U003698.m.20348.
- ATP + Dephospho-CoA → ADP + CoA + H+ in the cytoplasm. ATP:dephospho-CoA 3'-phosphotransferase, encoded by NSV4U006213.m.24012.
- ATP + Pantetheine → ADP + H+ + Pantetheine 4'-phosphate in the cytoplasm. ATP:pantetheine 4'-phosphotransferase (EC 2.7.1.33, 2.7.1.34), encoded by NSV4U002975.m.19253.
- ATP + (R)-Pantothenate → D-4'-Phosphopantothenate + ADP + H+ in the cytoplasm. ATP:pantothenate 4'-phosphotransferase, encoded by NSV4U002975.m.19253.
- D-4'-Phosphopantothenate + ATP + L-Cysteine → N-((R)-4-Phosphopantothenoyl)-L-cysteine + AMP + H+ + Diphosphate in the cytoplasm. 4'-Phosphopantothenate:L-cysteine ligase, encoded by evm.model.NODE_11607_length_184900_cov_29.551151.28.
- D-4'-Phosphopantothenate + CTP + L-Cysteine → N-((R)-4-Phosphopantothenoyl)-L-cysteine + CMP + H+ + Diphosphate in the cytoplasm. 4'-Phosphopantothenate:L-cysteine ligase (CTP), encoded by evm.model.NODE_11607_length_184900_cov_29.551151.28.
- (S)-2-Acetolactate + H+ + NADPH → (R)-2,3-Dihydroxy-3-methylbutanoate + NADP+ in the H. 2,3-Dihydroxy-3-methylbutanoate:NADP+ oxidoreductase (isomerizing), chloroplast (EC 1.1.1.383, 1.1.1.86), encoded by evm.model.NODE_19417_length_71271_cov_37.836945.14.
- beta-Alanine + ATP + (R)-Pantoate → AMP + 3 H+ + (R)-Pantothenate + Diphosphate in the mitochondrion. Pantoate:beta-alanine ligase (AMP-forming) (EC 6.3.2.1), encoded by NSV4U004817.m.22110 or NSV4U021866.m.39139.
- H+ + 2 Pyruvate → (S)-2-Acetolactate + CO2 in the mitochondrion. pyruvate:pyruvate acetaldehydetransferase (decarboxylating), mitochondria, no gene assigned.
- (S)-2-Acetolactate + H+ + NADPH → (R)-2,3-Dihydroxy-3-methylbutanoate + NADP+ in the mitochondrion. 2,3-Dihydroxy-3-methylbutanoate:NADP+ oxidoreductase (isomerizing), mitochondria, encoded by evm.model.NODE_19417_length_71271_cov_37.836945.14.
- (R)-2,3-Dihydroxy-3-methylbutanoate → 3-Methyl-2-oxobutanoate + H2O in the mitochondrion. 2,3-Dihydroxy-3-methylbutanoate hydro-lyase, encoded by NSV4U001521.m.16834 or evm.model.NODE_984_length_4290_cov_49.239162.1.
- 3-Methyl-2-oxobutanoate + L-Glutamate ⇌ 2-Oxoglutarate + L-Valine in the mitochondrion. branched-chain-amino-acid transaminase, valine forming, mitochondria, encoded by evm.model.NODE_5457_length_19116_cov_28.227348.4.
- 3-Methyl-2-oxobutanoate + H2O + 5,10-Methylenetetrahydrofolate → 2-Dehydropantoate + 5,6,7,8-Tetrahydrofolate in the mitochondrion. 5,10-Methylenetetrahydrofolate:3-methyl-2-oxobutanoate hydroxymethyltransferase (EC 2.1.2.11), encoded by evm.model.NODE_2781_length_14987_cov_35.689262.1.
- 2-Dehydropantoate ⇌ 3-Methyl-2-oxobutanoate + Formaldehyde in the cytoplasm. 2-dehydropantoate formaldehyde-lyase (3-methyl-2-oxobutanoate-forming) (EC 2.1.2.11, 4.1.2.12), encoded by evm.model.NODE_2781_length_14987_cov_35.689262.1.
- 3-Methyl-2-oxobutanoate + H2O + 5,10-Methylenetetrahydrofolate ⇌ 2-Dehydropantoate + 5,6,7,8-Tetrahydrofolate in the cytoplasm. 3-methyl-2-oxobutanoate hydroxymethyltransferase (EC 2.1.2.11), encoded by evm.model.NODE_2781_length_14987_cov_35.689262.1.
- 2-Dehydropantoate + H+ + NADPH ⇌ NADP+ + (R)-Pantoate in the cytoplasm. 2-dehydropantoate-2-reductase, no gene assigned.